KBase model GCF_001305595.1: D-Alanine metabolism
Organism: Azospirillum thiophilum
3 reactions and 2 genes.
The model file names no subsystems; reactions are grouped by the subsystem or pathway that their identifiers have in BiGG, VMH, KEGG or MetaCyc, so a group may be only a fragment of its pathway.

1. alanine racemase (rxn00283_c0), EC 5.1.1.1
   L-Alanine ⇌ D-Alanine  (cytosol)
   Genes: AL072_RS29755
   KEGG R00401

2. D-Alanine:2-oxoglutarate aminotransferase (rxn00849_c0), EC 2.6.1.21
   2-Oxoglutarate + D-Alanine ⇌ Pyruvate + D-Glutamate  (cytosol)
   Genes: AL072_RS18030
   KEGG R01148

3. D-AlanineD-Alanine ligase (ADP-forming) (rxn00851_c0), EC 6.3.2.4
   ATP + 2 D-Alanine → ADP + Phosphate + H+ + Ala-Ala  (cytosol)
   KEGG R01150

Genes: AL072_RS18030, AL072_RS29755